Retinol metabolism in Lactobacillus johnsonii
Subsystem of Lactobacillus johnsonii strain 117x (Tjmoutinho/Lactobacillus), a genome-scale metabolic model of Lactobacillus johnsonii. It holds 4 reactions and 2 genes.
The model file names no subsystems; reactions are grouped by the subsystem or pathway that their identifiers have in BiGG, VMH, KEGG or MetaCyc, so a group may be only a fragment of its pathway.

1. Palmitoyl-CoA:retinol O-acyltransferase (rxn01701_c), EC 2.3.1.76
   Palmitoyl-CoA + Retinol <=> CoA + Retinol palmitate  (cytosol)
   Genes: 33959_._332_._peg_._1102

2. Acyl-CoA:retinol O-acyltransferase (rxn06160_c), EC 2.3.1.76
   Retinol + Acyl-CoA <=> CoA + H+ + Retinyl ester  (cytosol)
   Genes: 33959_._332_._peg_._1102

3. Retinol:NAD+ oxidoreductase (rxn01530_c), EC 1.1.1.1, 1.1.1.105
   NAD + Retinol <=> NADH + H+ + Retinal  (cytosol)
   Genes: 33959_._332_._peg_._362

4. Palmitoyl-CoA:retinol O-acyltransferase (rxn11892_c), EC 2.3.1.76
   Palmitoyl-CoA + 11-cis-Retinol <=> CoA + 11-cis-Retinyl palmitate  (cytosol)
   Genes: 33959_._332_._peg_._1102

Genes: 33959_._332_._peg_._1102, 33959_._332_._peg_._362